A KEGG organism pathway
Organism: Aggregatibacter aphrophilus W10433 (Prokaryotes > Bacteria > other Gammaproteobacteria > Aggregatibacter) (part 2 of 6)
Genes are placed on KEGG's reference pathway by orthology. The organism may not use every step.

[Reaction sequence 8 (genes listed for only part of it)]
(6) From the product of step 3: L-Homoserine <=> O-Phospho-L-homoserine. ATP + L-Homoserine <=> ADP + O-Phospho-L-homoserine (R01771, EC 2.7.1.39). Catalysed by homoserine kinase: ADJ80_05230.
(7) O-Phospho-L-homoserine <=> L-Cystathionine. Reaction R13363. No gene is listed for this step.
(8) L-Cystathionine <=> L-Homocysteine. L-Cystathionine + H2O <=> L-Homocysteine + Ammonia + Pyruvate (R01286, EC 4.4.1.13). Catalysed by cysteine-S-conjugate beta-lyase: ADJ80_09140.
(9) L-Homocysteine <=> L-Methionine. 5-Methyltetrahydrofolate + L-Homocysteine <=> Tetrahydrofolate + L-Methionine (R00946, EC 2.1.1.13). Catalysed by 5-methyltetrahydrofolate--homocysteine methyltransferase: ADJ80_07605. Alternatively: 5-Methyltetrahydropteroyltri-L-glutamate + L-Homocysteine <=> Tetrahydropteroyltri-L-glutamate + L-Methionine (R04405, EC 2.1.1.14). Catalysed by 5-methyltetrahydropteroyltriglutamate--homocysteine methyltransferase: ADJ80_06305.

[Reaction sequence 9]
(1) L-Glutamate <=> L-Glutamyl-tRNA(Glu). tRNA(Glu) + L-Glutamate + ATP <=> L-Glutamyl-tRNA(Glu) + Diphosphate + AMP (R05578, EC 6.1.1.17). Catalysed by glutamyl-tRNA synthetase: ADJ80_04930.
(2) L-Glutamyl-tRNA(Glu) <=> (S)-4-Amino-5-oxopentanoate. L-Glutamyl-tRNA(Glu) + NADPH + H+ <=> (S)-4-Amino-5-oxopentanoate + tRNA(Glu) + NADP+ (R04109, EC 1.2.1.70). Catalysed by glutamyl-tRNA reductase: hemA (ADJ80_06610).
(3) (S)-4-Amino-5-oxopentanoate <=> 5-Aminolevulinate. 5-Aminolevulinate <=> (S)-4-Amino-5-oxopentanoate (R02272, EC 5.4.3.8). Catalysed by glutamate-1-semialdehyde 2,1-aminomutase: ADJ80_07185.
(4) 5-Aminolevulinate <=> Porphobilinogen. 2 5-Aminolevulinate <=> Porphobilinogen + 2 H2O (R00036, EC 4.2.1.24). Catalysed by porphobilinogen synthase: ADJ80_02980.
(5) Porphobilinogen <=> Hydroxymethylbilane. 4 Porphobilinogen + H2O <=> Hydroxymethylbilane + 4 Ammonia (R00084, EC 2.5.1.61). Catalysed by hydroxymethylbilane synthase: ADJ80_00710.
(6) Hydroxymethylbilane <=> Uroporphyrinogen III. Hydroxymethylbilane <=> Uroporphyrinogen III + H2O (R03165, EC 4.2.1.75). Catalysed by uroporphyrinogen-III synthase: ADJ80_00705.
(7) Uroporphyrinogen III <=> Coproporphyrinogen III. Uroporphyrinogen III <=> Coproporphyrinogen III + 4 CO2 (R03197, EC 4.1.1.37). Catalysed by uroporphyrinogen decarboxylase: hemE (ADJ80_01800).
(8) Coproporphyrinogen III <=> Protoporphyrinogen IX. Coproporphyrinogen III + 2 S-Adenosyl-L-methionine <=> Protoporphyrinogen IX + 2 CO2 + 2 L-Methionine + 2 5'-Deoxyadenosine (R06895, EC 1.3.98.3). Catalysed by oxygen-independent coproporphyrinogen III oxidase: ADJ80_04985.
(9) Protoporphyrinogen IX <=> Protoporphyrin. Protoporphyrinogen IX + 3 Quinone <=> Protoporphyrin + 3 Hydroquinone (R09489, EC 1.3.5.3). Catalysed by menaquinone-dependent protoporphyrinogen oxidase: ADJ80_01495.
(10) Protoporphyrin <=> Heme. Protoporphyrin + Fe2+ <=> Heme + 2 H+ (R00310, EC 4.98.1.1). Catalysed by protoporphyrin/coproporphyrin ferrochelatase: hemH (ADJ80_07025).

[Reaction sequence 10]
(1) GTP <=> 2,5-Diamino-6-(5-phospho-D-ribosylamino)pyrimidin-4(3H)-one. GTP + 4 H2O <=> Formate + 2,5-Diamino-6-(5-phospho-D-ribosylamino)pyrimidin-4(3H)-one + 2 Orthophosphate (R00425, EC 3.5.4.25). Catalysed by GTP cyclohydrolase II: ADJ80_07375.
(2) 2,5-Diamino-6-(5-phospho-D-ribosylamino)pyrimidin-4(3H)-one <=> 5-Amino-6-(5'-phosphoribosylamino)uracil. 2,5-Diamino-6-(5-phospho-D-ribosylamino)pyrimidin-4(3H)-one + H2O <=> 5-Amino-6-(5'-phosphoribosylamino)uracil + Ammonia (R03459, EC 3.5.4.26). Catalysed by diaminohydroxyphosphoribosylaminopyrimidine deaminase / 5-amino-6-(5-phosphoribosylamino)uracil reductase: ribD (ADJ80_09430).
(3) 5-Amino-6-(5'-phosphoribosylamino)uracil <=> 5-Amino-6-(5'-phospho-D-ribitylamino)uracil. 5-Amino-6-(5'-phospho-D-ribitylamino)uracil + NADP+ <=> 5-Amino-6-(5'-phosphoribosylamino)uracil + NADPH + H+ (R03458, EC 1.1.1.193). Catalysed by diaminohydroxyphosphoribosylaminopyrimidine deaminase / 5-amino-6-(5-phosphoribosylamino)uracil reductase: ribD.
(4) 5-Amino-6-(5'-phospho-D-ribitylamino)uracil <=> 5-Amino-6-(1-D-ribitylamino)uracil. 5-Amino-6-(5'-phospho-D-ribitylamino)uracil + H2O <=> 5-Amino-6-(1-D-ribitylamino)uracil + Orthophosphate (R07280, EC 3.1.3.104). Catalysed by FMN hydrolase / 5-amino-6-(5-phospho-D-ribitylamino)uracil phosphatase: ADJ80_01230.
(5) New starting compound: D-Ribulose 5-phosphate <=> L-3,4-Dihydroxybutan-2-one 4-phosphate. D-Ribulose 5-phosphate <=> L-3,4-Dihydroxybutan-2-one 4-phosphate + Formate (R07281, EC 4.1.99.12). Catalysed by 3,4-dihydroxy 2-butanone 4-phosphate synthase: ribB (ADJ80_01970).
(6) 5-Amino-6-(1-D-ribitylamino)uracil + L-3,4-Dihydroxybutan-2-one 4-phosphate <=> 6,7-Dimethyl-8-(D-ribityl)lumazine. 5-Amino-6-(1-D-ribitylamino)uracil + L-3,4-Dihydroxybutan-2-one 4-phosphate <=> 6,7-Dimethyl-8-(D-ribityl)lumazine + 2 H2O + Orthophosphate (R04457, EC 2.5.1.78). Catalysed by 6,7-dimethyl-8-ribityllumazine synthase: ribH (ADJ80_07645).
(7) 6,7-Dimethyl-8-(D-ribityl)lumazine <=> Riboflavin. 2 6,7-Dimethyl-8-(D-ribityl)lumazine <=> Riboflavin + 5-Amino-6-(1-D-ribitylamino)uracil (R00066, EC 2.5.1.9). Catalysed by riboflavin synthase: ADJ80_08610.
(8) Riboflavin <=> FMN. ATP + Riboflavin <=> ADP + FMN (R00549, EC 2.7.1.26). Catalysed by riboflavin kinase / FMN adenylyltransferase: ADJ80_04390.
(9) FMN <=> FAD. ATP + FMN <=> Diphosphate + FAD (R00161, EC 2.7.7.2). Catalysed by riboflavin kinase / FMN adenylyltransferase: ADJ80_04390.

[Reaction sequence 11]
(1) Chorismate <=> Isochorismate (R01717, EC 5.4.4.2). Catalysed by menaquinone-specific isochorismate synthase: ADJ80_04490.
(2) Isochorismate <=> 2-Succinyl-5-enolpyruvyl-6-hydroxy-3-cyclohexene-1-carboxylate. Isochorismate + 2-Oxoglutarate <=> 2-Succinyl-5-enolpyruvyl-6-hydroxy-3-cyclohexene-1-carboxylate + CO2 (R08165, EC 2.2.1.9). Catalysed by 2-succinyl-5-enolpyruvyl-6-hydroxy-3-cyclohexene-1-carboxylate synthase: ADJ80_04495.
(3) 2-Succinyl-5-enolpyruvyl-6-hydroxy-3-cyclohexene-1-carboxylate <=> (1R,6R)-6-Hydroxy-2-succinylcyclohexa-2,4-diene-1-carboxylate. 2-Succinyl-5-enolpyruvyl-6-hydroxy-3-cyclohexene-1-carboxylate <=> (1R,6R)-6-Hydroxy-2-succinylcyclohexa-2,4-diene-1-carboxylate + Pyruvate (R08166, EC 4.2.99.20). Catalysed by 2-succinyl-6-hydroxy-2,4-cyclohexadiene-1-carboxylate synthase: ADJ80_04500.
(4) (1R,6R)-6-Hydroxy-2-succinylcyclohexa-2,4-diene-1-carboxylate <=> 2-Succinylbenzoate. 2-Succinylbenzoate + H2O <=> (1R,6R)-6-Hydroxy-2-succinylcyclohexa-2,4-diene-1-carboxylate (R04031, EC 4.2.1.113). Catalysed by o-succinylbenzoate synthase: ADJ80_05005.
(5) 2-Succinylbenzoate <=> 2-Succinylbenzoyl-CoA. ATP + 2-Succinylbenzoate + CoA <=> AMP + Diphosphate + 2-Succinylbenzoyl-CoA (R04030, EC 6.2.1.26). Catalysed by o-succinylbenzoate---CoA ligase: ADJ80_06405.
(6) 2-Succinylbenzoyl-CoA <=> 1,4-Dihydroxy-2-naphthoyl-CoA. 2-Succinylbenzoyl-CoA <=> 1,4-Dihydroxy-2-naphthoyl-CoA + H2O (R07263, EC 4.1.3.36). Catalysed by naphthoate synthase: ADJ80_05000.
(7) 1,4-Dihydroxy-2-naphthoyl-CoA <=> 1,4-Dihydroxy-2-naphthoate. 1,4-Dihydroxy-2-naphthoyl-CoA + H2O <=> 1,4-Dihydroxy-2-naphthoate + CoA (R07262, EC 3.1.2.28). Catalysed by 1,4-dihydroxy-2-naphthoyl-CoA hydrolase: ADJ80_07030.
(8) 1,4-Dihydroxy-2-naphthoate + all-trans-Polyprenyl diphosphate <=> Demethylmenaquinol. all-trans-Polyprenyl diphosphate + 1,4-Dihydroxy-2-naphthoate <=> Demethylmenaquinol + Diphosphate + CO2 (R10757, EC 2.5.1.74). Catalysed by 1,4-dihydroxy-2-naphthoate polyprenyltransferase: ADJ80_05310.
(9) Demethylmenaquinol <=> Menaquinol. Demethylmenaquinol + S-Adenosyl-L-methionine <=> Menaquinol + S-Adenosyl-L-homocysteine (R09736, EC 2.1.1.163). Catalysed by demethylmenaquinone methyltransferase / 2-methoxy-6-polyprenyl-1,4-benzoquinol methylase: ubiE (ADJ80_03010).

[Reaction sequence 12]
(1) Chorismate <=> 4-Hydroxybenzoate. 4-Hydroxybenzoate + Pyruvate <=> Chorismate (R01302, EC 4.1.3.40). Catalysed by chorismate lyase: ADJ80_10980.
(2) 4-Hydroxybenzoate + all-trans-Polyprenyl diphosphate <=> 4-Hydroxy-3-polyprenylbenzoate. all-trans-Polyprenyl diphosphate + 4-Hydroxybenzoate <=> 4-Hydroxy-3-polyprenylbenzoate + Diphosphate (R05000, EC 2.5.1.39). Catalysed by 4-hydroxybenzoate polyprenyltransferase: ubiA (ADJ80_03100).
(3) 4-Hydroxy-3-polyprenylbenzoate <=> 2-Polyprenylphenol. 2-Polyprenylphenol + CO2 <=> 4-Hydroxy-3-polyprenylbenzoate (R04985, EC 4.1.1.98). Catalysed by 4-hydroxy-3-polyprenylbenzoate decarboxylase: ADJ80_10780; flavin prenyltransferase: ADJ80_08780.
(4) 2-Polyprenylphenol <=> 2-Polyprenyl-6-hydroxyphenol. 2-Polyprenylphenol + NADPH + H+ + Oxygen <=> 2-Polyprenyl-6-hydroxyphenol + NADP+ + H2O (R08768, EC 1.14.13.240). Catalysed by 2-polyprenylphenol 6-hydroxylase: ADJ80_04135.
(5) 2-Polyprenyl-6-hydroxyphenol <=> 2-Polyprenyl-6-methoxyphenol. 2-Polyprenyl-6-hydroxyphenol + S-Adenosyl-L-methionine <=> 2-Polyprenyl-6-methoxyphenol + S-Adenosyl-L-homocysteine (R08769, EC 2.1.1.222). Catalysed by 2-polyprenyl-6-hydroxyphenyl methylase / 3-demethylubiquinone-9 3-methyltransferase: ADJ80_06375.
(6) 2-Polyprenyl-6-methoxyphenol <=> 2-Methoxy-6-all-trans-polyprenyl-1,4-benzoquinol. 2-Polyprenyl-6-methoxyphenol + Oxygen <=> 2-Methoxy-6-all-trans-polyprenyl-1,4-benzoquinol + H2O (R12658, EC 1.14.13.-). Catalysed by 2-octaprenyl-6-methoxyphenol hydroxylase: ADJ80_04130.
(7) 2-Methoxy-6-all-trans-polyprenyl-1,4-benzoquinol <=> 5-Methoxy-2-methyl-3-(all-trans-polyprenyl)benzene-1,4-diol. S-Adenosyl-L-methionine + 2-Methoxy-6-all-trans-polyprenyl-1,4-benzoquinol <=> S-Adenosyl-L-homocysteine + 5-Methoxy-2-methyl-3-(all-trans-polyprenyl)benzene-1,4-diol (R09737, EC 2.1.1.201). Catalysed by demethylmenaquinone methyltransferase / 2-methoxy-6-polyprenyl-1,4-benzoquinol methylase: ubiE.
(8) 5-Methoxy-2-methyl-3-(all-trans-polyprenyl)benzene-1,4-diol <=> 3-Demethylubiquinol. 5-Methoxy-2-methyl-3-(all-trans-polyprenyl)benzene-1,4-diol + Reduced acceptor + Oxygen <=> 3-Demethylubiquinol + Acceptor + H2O (R12067, EC 1.14.99.60). Catalysed by 3-demethoxyubiquinol 3-hydroxylase: ubiF (ADJ80_10735).
(9) 3-Demethylubiquinol <=> Ubiquinol. S-Adenosyl-L-methionine + 3-Demethylubiquinol <=> S-Adenosyl-L-homocysteine + Ubiquinol (R12657, EC 2.1.1.64). Catalysed by 2-polyprenyl-6-hydroxyphenyl methylase / 3-demethylubiquinone-9 3-methyltransferase: ADJ80_06375.

[Reaction sequence 13]
(1) ADP <=> dADP. dADP + Thioredoxin disulfide + H2O <=> Thioredoxin + ADP (R02017, EC 1.17.4.1). Catalysed by ribonucleoside-diphosphate reductase alpha chain: ADJ80_07695, ADJ80_08290; ribonucleoside-diphosphate reductase beta chain: ADJ80_07685, ADJ80_08295.
(2) dADP <=> dATP. ATP + dADP <=> ADP + dATP (R01137, EC 2.7.4.6). Catalysed by nucleoside-diphosphate kinase: ADJ80_05765.
(3) New starting compound: GDP <=> dGDP. dGDP + Thioredoxin disulfide + H2O <=> GDP + Thioredoxin (R02019, EC 1.17.4.1). Catalysed by ribonucleoside-diphosphate reductase alpha chain: ADJ80_07695, ADJ80_08290; ribonucleoside-diphosphate reductase beta chain: ADJ80_07685, ADJ80_08295.
(4) dGDP <=> dGTP. ATP + dGDP <=> ADP + dGTP (R01857, EC 2.7.4.6). Catalysed by nucleoside-diphosphate kinase: ADJ80_05765.
(5) New starting compound: CDP <=> dCDP. dCDP + Thioredoxin disulfide + H2O <=> Thioredoxin + CDP (R02024, EC 1.17.4.1). Catalysed by ribonucleoside-diphosphate reductase alpha chain: ADJ80_07695, ADJ80_08290; ribonucleoside-diphosphate reductase beta chain: ADJ80_07685, ADJ80_08295.
(6) dCDP <=> dCTP. ATP + dCDP <=> ADP + dCTP (R02326, EC 2.7.4.6). Catalysed by nucleoside-diphosphate kinase: ADJ80_05765.
(7) New starting compound: UDP <=> dUDP. dUDP + Thioredoxin disulfide + H2O <=> Thioredoxin + UDP (R02018, EC 1.17.4.1). Catalysed by ribonucleoside-diphosphate reductase alpha chain: ADJ80_07695, ADJ80_08290; ribonucleoside-diphosphate reductase beta chain: ADJ80_07685, ADJ80_08295.
(8) dUDP <=> dUTP. ATP + dUDP <=> ADP + dUTP (R02331, EC 2.7.4.6). Catalysed by nucleoside-diphosphate kinase: ADJ80_05765.

[Reaction sequence 14]
(1) Oxaloacetate <=> Phosphoenolpyruvate. ATP + Oxaloacetate <=> ADP + Phosphoenolpyruvate + CO2 (R00341, EC 4.1.1.49). Catalysed by phosphoenolpyruvate carboxykinase (ATP): ADJ80_00740.
(2) Phosphoenolpyruvate <=> 2-Phospho-D-glycerate. 2-Phospho-D-glycerate <=> Phosphoenolpyruvate + H2O (R00658, EC 4.2.1.11). Catalysed by enolase 1/2/3: eno (ADJ80_01655).
(3) 2-Phospho-D-glycerate <=> 3-Phospho-D-glycerate (R01518, EC 5.4.2.11). Catalysed by 2,3-bisphosphoglycerate-dependent phosphoglycerate mutase: gpmA (ADJ80_03140).
(4) 3-Phospho-D-glycerate <=> 3-Phospho-D-glyceroyl phosphate. ATP + 3-Phospho-D-glycerate <=> ADP + 3-Phospho-D-glyceroyl phosphate (R01512, EC 2.7.2.3). Catalysed by phosphoglycerate kinase: ADJ80_01355.
(5) 3-Phospho-D-glyceroyl phosphate <=> D-Glyceraldehyde 3-phosphate. D-Glyceraldehyde 3-phosphate + Orthophosphate + NAD+ <=> 3-Phospho-D-glyceroyl phosphate + NADH + H+ (R01061, EC 1.2.1.12). Catalysed by glyceraldehyde 3-phosphate dehydrogenase (phosphorylating): ADJ80_11005.
(6) D-Glyceraldehyde 3-phosphate <=> Glycerone phosphate (R01015, EC 5.3.1.1). Catalysed by triosephosphate isomerase (TIM): ADJ80_04995.
(7) Glycerone phosphate + D-Glyceraldehyde 3-phosphate <=> D-Fructose 1,6-bisphosphate. D-Fructose 1,6-bisphosphate <=> Glycerone phosphate + D-Glyceraldehyde 3-phosphate (R01068, EC 4.1.2.13). Catalysed by fructose-bisphosphate aldolase, class II: ADJ80_01360.
(8) D-Fructose 1,6-bisphosphate <=> D-Fructose 6-phosphate. D-Fructose 1,6-bisphosphate + H2O <=> D-Fructose 6-phosphate + Orthophosphate (R00762, EC 3.1.3.11). Catalysed by fructose-1,6-bisphosphatase II: ADJ80_02560; fructose-1,6-bisphosphatase I: ADJ80_10910.

[Reaction sequence 15]
(1) L-Glutamyl-tRNA(Glu) <=> (S)-4-Amino-5-oxopentanoate. Reaction R04109 (hemA), as in step 2 of reaction sequence 9.
(2) (S)-4-Amino-5-oxopentanoate <=> 5-Aminolevulinate. Reaction R02272 (ADJ80_07185), as in step 3 of reaction sequence 9.
(3) 5-Aminolevulinate <=> Porphobilinogen. Reaction R00036 (ADJ80_02980), as in step 4 of reaction sequence 9.
(4) Porphobilinogen <=> Hydroxymethylbilane. Reaction R00084 (ADJ80_00710), as in step 5 of reaction sequence 9.
(5) Hydroxymethylbilane <=> Uroporphyrinogen III. Reaction R03165 (ADJ80_00705), as in step 6 of reaction sequence 9.
(6) Uroporphyrinogen III <=> Precorrin 2. 2 S-Adenosyl-L-methionine + Uroporphyrinogen III <=> 2 S-Adenosyl-L-homocysteine + Precorrin 2 (R03194, EC 2.1.1.107). Catalysed by uroporphyrin-III C-methyltransferase / precorrin-2 dehydrogenase / sirohydrochlorin ferrochelatase: ADJ80_06125; uroporphyrin-III C-methyltransferase: ADJ80_00700.
(7) Precorrin 2 <=> Sirohydrochlorin. Precorrin 2 + NAD+ <=> Sirohydrochlorin + NADH + H+ (R03947, EC 1.3.1.76). Catalysed by uroporphyrin-III C-methyltransferase / precorrin-2 dehydrogenase / sirohydrochlorin ferrochelatase: ADJ80_06125.
(8) Sirohydrochlorin <=> Siroheme. Siroheme + 2 H+ <=> Fe2+ + Sirohydrochlorin (R02864, EC 4.99.1.4). Catalysed by uroporphyrin-III C-methyltransferase / precorrin-2 dehydrogenase / sirohydrochlorin ferrochelatase: ADJ80_06125.

[Reaction sequence 16]
(1) GTP <=> Formamidopyrimidine nucleoside triphosphate. Reaction R00428 (folE), as in step 1 of reaction sequence 2.
(2) Formamidopyrimidine nucleoside triphosphate <=> 2,5-Diaminopyrimidine nucleoside triphosphate. Reaction R05046 (folE), as in step 2 of reaction sequence 2.
(3) 2,5-Diaminopyrimidine nucleoside triphosphate <=> 2,5-Diamino-6-(5'-triphosphoryl-3',4'-trihydroxy-2'-oxopentyl)-amino-4-oxopyrimidine. Reaction R05048 (folE), as in step 3 of reaction sequence 2.
(4) 2,5-Diamino-6-(5'-triphosphoryl-3',4'-trihydroxy-2'-oxopentyl)-amino-4-oxopyrimidine <=> 7,8-Dihydroneopterin 3'-triphosphate. Reaction R04639 (folE), as in step 4 of reaction sequence 2.
(5) 7,8-Dihydroneopterin 3'-triphosphate <=> 6-Carboxy-5,6,7,8-tetrahydropterin. 7,8-Dihydroneopterin 3'-triphosphate + H2O <=> 6-Carboxy-5,6,7,8-tetrahydropterin + Acetaldehyde + Triphosphate (R09959, EC 4.1.2.50). Catalysed by 6-pyruvoyltetrahydropterin/6-carboxytetrahydropterin synthase: ADJ80_06485.
(6) 6-Carboxy-5,6,7,8-tetrahydropterin <=> 7-Carboxy-7-carbaguanine. 6-Carboxy-5,6,7,8-tetrahydropterin <=> 7-Carboxy-7-carbaguanine + Ammonia (R10002, EC 4.3.99.3). Catalysed by 7-carboxy-7-deazaguanine synthase: ADJ80_06480.
(7) 7-Carboxy-7-carbaguanine <=> 7-Cyano-7-carbaguanine. 2 ATP + Ammonia + 7-Carboxy-7-carbaguanine <=> 2 AMP + 2 Diphosphate + 7-Cyano-7-carbaguanine (R09978, EC 6.3.4.20). Catalysed by 7-cyano-7-deazaguanine synthase: ADJ80_05640.
(8) 7-Cyano-7-carbaguanine <=> 7-Aminomethyl-7-carbaguanine. 7-Aminomethyl-7-carbaguanine + 2 NADP+ <=> 7-Cyano-7-carbaguanine + 2 NADPH + 2 H+ (R07605, EC 1.7.1.13). Catalysed by 7-cyano-7-deazaguanine reductase: queF (ADJ80_08505).

[Reaction sequence 17]
(1) Phosphoenolpyruvate + D-Erythrose 4-phosphate <=> 2-Dehydro-3-deoxy-D-arabino-heptonate 7-phosphate. Phosphoenolpyruvate + D-Erythrose 4-phosphate + H2O <=> 2-Dehydro-3-deoxy-D-arabino-heptonate 7-phosphate + Orthophosphate (R01826, EC 2.5.1.54). Catalysed by 3-deoxy-7-phosphoheptulonate synthase: ADJ80_07625.
(2) 2-Dehydro-3-deoxy-D-arabino-heptonate 7-phosphate <=> 3-Dehydroquinate. 2-Dehydro-3-deoxy-D-arabino-heptonate 7-phosphate <=> 3-Dehydroquinate + Orthophosphate (R03083, EC 4.2.3.4). Catalysed by 3-dehydroquinate synthase: ADJ80_03670.
(3) 3-Dehydroquinate <=> 3-Dehydroshikimate. 3-Dehydroquinate <=> 3-Dehydroshikimate + H2O (R03084, EC 4.2.1.10). Catalysed by 3-dehydroquinate dehydratase II: ADJ80_05010.
(4) 3-Dehydroshikimate <=> Shikimate. Shikimate + NADP+ <=> 3-Dehydroshikimate + NADPH + H+ (R02413, EC 1.1.1.25). Catalysed by shikimate dehydrogenase: ADJ80_04215.
(5) Shikimate <=> Shikimate 3-phosphate. ATP + Shikimate <=> ADP + Shikimate 3-phosphate (R02412, EC 2.7.1.71). Catalysed by shikimate kinase: aroK (ADJ80_03675).
(6) Shikimate 3-phosphate <=> 5-O-(1-Carboxyvinyl)-3-phosphoshikimate. Phosphoenolpyruvate + Shikimate 3-phosphate <=> Orthophosphate + 5-O-(1-Carboxyvinyl)-3-phosphoshikimate (R03460, EC 2.5.1.19). Catalysed by 3-phosphoshikimate 1-carboxyvinyltransferase: ADJ80_10230.
(7) 5-O-(1-Carboxyvinyl)-3-phosphoshikimate <=> Chorismate. 5-O-(1-Carboxyvinyl)-3-phosphoshikimate <=> Chorismate + Orthophosphate (R01714, EC 4.2.3.5). Catalysed by chorismate synthase: ADJ80_06415.

[Reaction sequence 18]
(1) D-Fructose 6-phosphate <=> D-Glucosamine 6-phosphate. L-Glutamine + D-Fructose 6-phosphate <=> L-Glutamate + D-Glucosamine 6-phosphate (R00768, EC 2.6.1.16). Catalysed by glutamine---fructose-6-phosphate transaminase (isomerizing): ADJ80_01780.
(2) D-Glucosamine 6-phosphate <=> alpha-D-Glucosamine 1-phosphate. alpha-D-Glucosamine 1-phosphate <=> D-Glucosamine 6-phosphate (R02060, EC 5.4.2.10). Catalysed by phosphoglucosamine mutase: glmM (ADJ80_08995).
(3) alpha-D-Glucosamine 1-phosphate <=> N-Acetyl-alpha-D-glucosamine 1-phosphate. Acetyl-CoA + alpha-D-Glucosamine 1-phosphate <=> CoA + N-Acetyl-alpha-D-glucosamine 1-phosphate (R05332, EC 2.3.1.157). Catalysed by bifunctional UDP-N-acetylglucosamine pyrophosphorylase / glucosamine-1-phosphate N-acetyltransferase: glmU (ADJ80_02115).
(4) N-Acetyl-alpha-D-glucosamine 1-phosphate <=> UDP-N-acetyl-alpha-D-glucosamine. UTP + N-Acetyl-alpha-D-glucosamine 1-phosphate <=> Diphosphate + UDP-N-acetyl-alpha-D-glucosamine (R00416, EC 2.7.7.23). Catalysed by bifunctional UDP-N-acetylglucosamine pyrophosphorylase / glucosamine-1-phosphate N-acetyltransferase: glmU.
(5) UDP-N-acetyl-alpha-D-glucosamine <=> UDP-N-acetyl-3-(1-carboxyvinyl)-D-glucosamine. Phosphoenolpyruvate + UDP-N-acetyl-alpha-D-glucosamine <=> UDP-N-acetyl-3-(1-carboxyvinyl)-D-glucosamine + Orthophosphate (R00660, EC 2.5.1.7). Catalysed by UDP-N-acetylglucosamine 1-carboxyvinyltransferase: ADJ80_11090.
(6) UDP-N-acetyl-3-(1-carboxyvinyl)-D-glucosamine <=> UDP-N-acetylmuramate. UDP-N-acetylmuramate + NAD+ <=> UDP-N-acetyl-3-(1-carboxyvinyl)-D-glucosamine + NADH + H+ (R03191, EC 1.3.1.98). Catalysed by UDP-N-acetylmuramate dehydrogenase: murB (ADJ80_02730). Alternatively: UDP-N-acetylmuramate + NADP+ <=> UDP-N-acetyl-3-(1-carboxyvinyl)-D-glucosamine + NADPH + H+ (R03192, EC 1.3.1.98). Catalysed by UDP-N-acetylmuramate dehydrogenase: murB.

[Reaction sequence 19]
(1) Chorismate <=> Anthranilate. Chorismate + Ammonia <=> Anthranilate + Pyruvate + H2O (R00985, EC 4.1.3.27). Catalysed by anthranilate synthase component I: ADJ80_08195; anthranilate synthase component II: ADJ80_08200. Alternatively: Chorismate + L-Glutamine <=> Anthranilate + Pyruvate + L-Glutamate (R00986, EC 4.1.3.27). Catalysed by anthranilate synthase component I: ADJ80_08195; anthranilate synthase component II: ADJ80_08200.
(2) Anthranilate <=> N-(5-Phospho-D-ribosyl)anthranilate. N-(5-Phospho-D-ribosyl)anthranilate + Diphosphate <=> Anthranilate + 5-Phospho-alpha-D-ribose 1-diphosphate (R01073, EC 2.4.2.18). Catalysed by anthranilate phosphoribosyltransferase: ADJ80_08210.
(3) N-(5-Phospho-D-ribosyl)anthranilate <=> 1-(2-Carboxyphenylamino)-1-deoxy-D-ribulose 5-phosphate (R03509, EC 5.3.1.24). Catalysed by indole-3-glycerol phosphate synthase / phosphoribosylanthranilate isomerase: ADJ80_08215.
(4) 1-(2-Carboxyphenylamino)-1-deoxy-D-ribulose 5-phosphate <=> Indoleglycerol phosphate. 1-(2-Carboxyphenylamino)-1-deoxy-D-ribulose 5-phosphate <=> Indoleglycerol phosphate + CO2 + H2O (R03508, EC 4.1.1.48). Catalysed by indole-3-glycerol phosphate synthase / phosphoribosylanthranilate isomerase: ADJ80_08215.
(5) Indoleglycerol phosphate <=> L-Tryptophan. L-Serine + Indoleglycerol phosphate <=> L-Tryptophan + D-Glyceraldehyde 3-phosphate + H2O (R02722, EC 4.2.1.20). Catalysed by tryptophan synthase alpha chain: ADJ80_08285; tryptophan synthase beta chain: ADJ80_08280.

[Reaction sequence 20]
(1) UDP <=> dUDP. Reaction R02018 (ADJ80_07695, ADJ80_08290, ADJ80_07685, ADJ80_08295), as in step 7 of reaction sequence 13.
(2) dUDP <=> dUTP. Reaction R02331 (ADJ80_05765), as in step 8 of reaction sequence 13.
(3) dUTP <=> dUMP. dUTP + H2O <=> dUMP + Diphosphate (R02100, EC 3.6.1.23). Catalysed by dUTP diphosphatase: ADJ80_03975.
(4) dUMP <=> dTMP. dUMP + 5,10-Methylenetetrahydrofolate <=> Dihydrofolate + dTMP (R02101, EC 2.1.1.45). Catalysed by thymidylate synthase: ADJ80_04965.
(5) dTMP <=> dTDP. ATP + dTMP <=> ADP + dTDP (R02094, EC 2.7.4.9). Catalysed by dTMP kinase: ADJ80_00315.
(6) dTDP <=> dTTP. ATP + dTDP <=> ADP + dTTP (R02093, EC 2.7.4.6). Catalysed by nucleoside-diphosphate kinase: ADJ80_05765.

[Reaction sequence 21]
(1) IMP <=> Xanthosine 5'-phosphate. IMP + NAD+ + H2O <=> Xanthosine 5'-phosphate + NADH + H+ (R01130, EC 1.1.1.205). Catalysed by IMP dehydrogenase: ADJ80_06905.
(2) Xanthosine 5'-phosphate <=> GMP. ATP + Xanthosine 5'-phosphate + Ammonia <=> AMP + Diphosphate + GMP (R01230, EC 6.3.5.2). Catalysed by GMP synthase (glutamine-hydrolysing): guaA (ADJ80_06855). Alternatively: ATP + Xanthosine 5'-phosphate + L-Glutamine + H2O <=> AMP + Diphosphate + GMP + L-Glutamate (R01231, EC 6.3.5.2). Catalysed by GMP synthase (glutamine-hydrolysing): guaA.
(3) GMP <=> GDP. ATP + GMP <=> ADP + GDP (R00332, EC 2.7.4.8). Catalysed by guanylate kinase: ADJ80_11000.
(4) GDP <=> GTP. ATP + GDP <=> ADP + GTP (R00330, EC 2.7.4.6). Catalysed by nucleoside-diphosphate kinase: ADJ80_05765.

[Reaction sequence 22]
(1) UMP <=> UDP. ATP + UMP <=> ADP + UDP (R00158, EC 2.7.4.22). Catalysed by uridylate kinase: ADJ80_00495.
(2) UDP <=> UTP. ATP + UDP <=> ADP + UTP (R00156, EC 2.7.4.6). Catalysed by nucleoside-diphosphate kinase: ADJ80_05765.
(3) UTP <=> CTP. ATP + UTP + Ammonia <=> ADP + Orthophosphate + CTP (R00571, EC 6.3.4.2). Catalysed by CTP synthase: pyrG (ADJ80_01640). Alternatively: ATP + UTP + L-Glutamine + H2O <=> ADP + Orthophosphate + CTP + L-Glutamate (R00573, EC 6.3.4.2). Catalysed by CTP synthase: pyrG.
(4) CTP <=> CDP. ATP + CDP <=> ADP + CTP (R00570, EC 2.7.4.6). Catalysed by nucleoside-diphosphate kinase: ADJ80_05765.

[Reaction sequence 23]
(1) Sedoheptulose 7-phosphate <=> D-glycero-beta-D-manno-Heptose 7-phosphate (R05645, EC 5.3.1.28). Catalysed by D-sedoheptulose 7-phosphate isomerase: gmhA (ADJ80_05455).
(2) D-glycero-beta-D-manno-Heptose 7-phosphate <=> D-glycero-beta-D-manno-Heptose 1,7-bisphosphate. ATP + D-glycero-beta-D-manno-Heptose 7-phosphate <=> ADP + D-glycero-beta-D-manno-Heptose 1,7-bisphosphate (R05646, EC 2.7.1.167). Catalysed by D-beta-D-heptose 7-phosphate kinase / D-beta-D-heptose 1-phosphate adenosyltransferase: ADJ80_09620.
(3) D-glycero-beta-D-manno-Heptose 1,7-bisphosphate <=> D-glycero-beta-D-manno-Heptose 1-phosphate. D-glycero-beta-D-manno-Heptose 1,7-bisphosphate + H2O <=> D-glycero-beta-D-manno-Heptose 1-phosphate + Orthophosphate (R05647, EC 3.1.3.82). Catalysed by D-glycero-D-manno-heptose 1,7-bisphosphate phosphatase: ADJ80_03255.
(4) D-glycero-beta-D-manno-Heptose 1-phosphate <=> ADP-D-glycero-beta-D-manno-heptose. ATP + D-glycero-beta-D-manno-Heptose 1-phosphate <=> Diphosphate + ADP-D-glycero-beta-D-manno-heptose (R05644, EC 2.7.7.70). Catalysed by D-beta-D-heptose 7-phosphate kinase / D-beta-D-heptose 1-phosphate adenosyltransferase: ADJ80_09620.
(5) ADP-D-glycero-beta-D-manno-heptose <=> ADP-L-glycero-beta-D-manno-heptose (R05176, EC 5.1.3.20). Catalysed by ADP-L-glycero-D-manno-heptose 6-epimerase: rfaD (ADJ80_02665).

[Reaction sequence 24]
(1) 2-Oxoglutarate + Enzyme N6-(lipoyl)lysine => [Dihydrolipoyllysine-residue succinyltransferase] S-succinyldihydrolipoyllysine. 2-Oxoglutarate + Thiamin diphosphate <=> 3-Carboxy-1-hydroxypropyl-ThPP + CO2 (R00621, EC 1.2.4.2). Catalysed by 2-oxoglutarate dehydrogenase E1 component: ADJ80_06740. Then: 3-Carboxy-1-hydroxypropyl-ThPP + Enzyme N6-(lipoyl)lysine <=> [Dihydrolipoyllysine-residue succinyltransferase] S-succinyldihydrolipoyllysine + Thiamin diphosphate (R03316, EC 1.2.4.2). Catalysed by 2-oxoglutarate dehydrogenase E1 component: ADJ80_06740. Alternatively: 2-Oxoglutarate + Enzyme N6-(lipoyl)lysine <=> [Dihydrolipoyllysine-residue succinyltransferase] S-succinyldihydrolipoyllysine + CO2 (R01700, EC 1.2.4.2). Catalysed by 2-oxoglutarate dehydrogenase E1 component: ADJ80_06740.
(2) [Dihydrolipoyllysine-residue succinyltransferase] S-succinyldihydrolipoyllysine => Succinyl-CoA + Enzyme N6-(dihydrolipoyl)lysine. Succinyl-CoA + Enzyme N6-(dihydrolipoyl)lysine <=> CoA + [Dihydrolipoyllysine-residue succinyltransferase] S-succinyldihydrolipoyllysine (R02570, EC 2.3.1.61). Catalysed by 2-oxoglutarate dehydrogenase E2 component (dihydrolipoamide succinyltransferase): ADJ80_06745.
(3) Enzyme N6-(dihydrolipoyl)lysine <=> Enzyme N6-(lipoyl)lysine. Enzyme N6-(dihydrolipoyl)lysine + NAD+ <=> Enzyme N6-(lipoyl)lysine + NADH + H+ (R07618, EC 1.8.1.4). Catalysed by dihydrolipoyl dehydrogenase: ADJ80_07520.
(4) Succinyl-CoA <=> Succinate. ATP + Succinate + CoA <=> ADP + Orthophosphate + Succinyl-CoA (R00405, EC 6.2.1.5). Catalysed by succinyl-CoA synthetase alpha subunit: ADJ80_06755; succinyl-CoA synthetase beta subunit: sucC (ADJ80_06750).
(5) Succinate <=> Fumarate. Quinone + Succinate <=> Hydroquinone + Fumarate (R02164, EC 1.3.5.1). Catalysed by succinate dehydrogenase flavoprotein subunit: ADJ80_10395; succinate dehydrogenase iron-sulfur subunit: ADJ80_10400; succinate dehydrogenase subunit C: ADJ80_10405; succinate dehydrogenase subunit D: ADJ80_10410.
(6) Fumarate <=> (S)-Malate. (S)-Malate <=> Fumarate + H2O (R01082, EC 4.2.1.2). Catalysed by fumarate hydratase, class II: fumC (ADJ80_10090).
(7) (S)-Malate <=> Oxaloacetate. (S)-Malate + NAD+ <=> Oxaloacetate + NADH + H+ (R00342, EC 1.1.1.37). Catalysed by malate dehydrogenase: ADJ80_09455.

[Reaction sequence 25]
(1) Pantothenate <=> D-4'-Phosphopantothenate. ATP + Pantothenate <=> ADP + D-4'-Phosphopantothenate (R03018, EC 2.7.1.33). Catalysed by type I pantothenate kinase: ADJ80_02800.
(2) D-4'-Phosphopantothenate <=> (R)-4'-Phosphopantothenoyl-L-cysteine. CTP + D-4'-Phosphopantothenate + L-Cysteine <=> CMP + Diphosphate + (R)-4'-Phosphopantothenoyl-L-cysteine (R04231, EC 6.3.2.5). Catalysed by phosphopantothenoylcysteine decarboxylase / phosphopantothenate---cysteine ligase: ADJ80_03980.
(3) (R)-4'-Phosphopantothenoyl-L-cysteine <=> Pantetheine 4'-phosphate. (R)-4'-Phosphopantothenoyl-L-cysteine <=> Pantetheine 4'-phosphate + CO2 (R03269, EC 4.1.1.36). Catalysed by phosphopantothenoylcysteine decarboxylase / phosphopantothenate---cysteine ligase: ADJ80_03980.
(4) Pantetheine 4'-phosphate <=> Dephospho-CoA. ATP + Pantetheine 4'-phosphate <=> Diphosphate + Dephospho-CoA (R03035, EC 2.7.7.3). Catalysed by pantetheine-phosphate adenylyltransferase: coaD (ADJ80_03555).
(5) Dephospho-CoA <=> CoA. ATP + Dephospho-CoA <=> ADP + CoA (R00130, EC 2.7.1.24). Catalysed by dephospho-CoA kinase: ADJ80_00040.

[Reaction sequence 26]
(1) GTP <=> (8S)-3',8-Cyclo-7,8-dihydroguanosine 5'-triphosphate. GTP + S-Adenosyl-L-methionine + Reduced acceptor <=> (8S)-3',8-Cyclo-7,8-dihydroguanosine 5'-triphosphate + 5'-Deoxyadenosine + L-Methionine + Acceptor (R09394, EC 4.1.99.22). Catalysed by GTP 3',8-cyclase: moaA (ADJ80_08345).
(2) (8S)-3',8-Cyclo-7,8-dihydroguanosine 5'-triphosphate <=> Precursor Z. (8S)-3',8-Cyclo-7,8-dihydroguanosine 5'-triphosphate + H2O <=> Precursor Z + Diphosphate (R11372, EC 4.6.1.17). Catalysed by cyclic pyranopterin monophosphate synthase: moaC (ADJ80_08340).

Name of this pathway: Metabolic pathways - Aggregatibacter aphrophilus W10433
KEGG pathway aaz01100
